One subsystem of 1177574.116 (emmamglass/ProbioticsAndWomensHealth), a genome-scale metabolic model of Prevotella jejuni: 4 reactions and 3 genes.
The model file names no subsystems; reactions are grouped by the subsystem or pathway that their identifiers have in BiGG, VMH, KEGG or MetaCyc, so a group may be only a fragment of its pathway.
Identifiers like thc:TCCBUS3UF1_17280 are KEGG genes, often of other species, which seem to stand in for this genome's matching genes.

reaction | equation | compartment | EC | gene rule | PMID
Dienelactone Hydrolase | 2-Chloro-5-methyl-cis-dienelactone + H2O <-> 2-Chloro-5-methylmaleylacetate + H+ | cytosol | 3.1.1.45 | thc:TCCBUS3UF1_17280 or bra:BRADO0895 | -
Dienelactone Hydrolase | 3-Chloro-2-methylmaleylacetate + H+ -> 3-Chloro-2-methyldienelactone + H2O | cytosol | 3.1.1.45 | thc:TCCBUS3UF1_17280 or bra:BRADO0895 | -
Toluene,NADPH:oxogen oxidoreductase (2-hydroxylating) | Toluol + NADPH + O2 + H+ -> o-Cresol + H2O + NADP | cytosol | 1.14.13.7 | psyg:AK825_07395 | -
o-Cresol,NADPH:oxogen oxidoreductase (2-hydroxylating) | NADPH + O2 + H+ + o-Cresol -> H2O + NADP + 3-Methylcatechol | cytosol | 1.14.13.7 | psyg:AK825_07395 | -

Subsystem: Toluene degradation